Glycolysis / Gluconeogenesis in an organism or community that the file does not name
Subsystem of SRR9220338.asm1 (Gibbons-Lab/2021_microbiome_course_data), a genome-scale metabolic model of an organism or community that the file does not name. It holds 32 reactions and 63 genes.
The model file names no subsystems; reactions are grouped by the subsystem or pathway that their identifiers have in BiGG, VMH, KEGG or MetaCyc, so a group may be only a fragment of its pathway.

reaction | equation | compartment | EC | gene rule | PMID
6PHBG: 6-phospho-beta-glucosidase | H2O + Salicin 6-phosphate <-> 2-(Hydroxymethyl)phenol + D-Glucose 6-phosphate | cytosol | 3.2.1.86 | k141_122_24 | -
G6PP: Glucose-6-phosphate phosphatase | D-Glucose 6-phosphate + H2O -> D-Glucose + Phosphate | cytosol | 3.1.3.58, 3.1.3.9 | k141_141_17 or k141_190_57 or k141_95_58 | -
GalMr_2 | Alpha D-glucose <-> D-Glucose | cytosol | - | - | -
HEX1: Hexokinase (D-glucose:ATP) | ATP + D-Glucose -> ADP + D-Glucose 6-phosphate + H+ | cytosol | 2.7.1.1, 2.7.1.2 | k141_137_13 or k141_233_26 or k141_93_6 | -
PGI: Glucose-6-phosphate isomerase | D-Glucose 6-phosphate <-> D-Fructose 6-phosphate | cytosol | 5.3.1.9 | k141_235_2 | -
F6PA: Fructose 6-phosphate aldolase | D-Fructose 6-phosphate <-> Dihydroxyacetone + Glyceraldehyde 3-phosphate | cytosol | 4.1.2 | k141_190_54 or k141_20_23 | -
FBA: Fructose-bisphosphate aldolase | D-Fructose 1,6-bisphosphate <-> Dihydroxyacetone phosphate + Glyceraldehyde 3-phosphate | cytosol | 4.1.2.13 | k141_110_13 or k141_123_81 or k141_156_7 or k141_202_41 or k141_212_3 or k141_217_3 or k141_217_4 | -
TPI: Triose-phosphate isomerase | Dihydroxyacetone phosphate <-> Glyceraldehyde 3-phosphate | cytosol | 5.3.1.1 | k141_20_54 or k141_212_4 | -
GAPD: Glyceraldehyde-3-phosphate dehydrogenase | Glyceraldehyde 3-phosphate + NAD+ + Phosphate <-> 3-Phospho-D-glyceroyl phosphate + H+ + NADH | cytosol | 1.2.1.12, 1.2.1.59 | k141_123_87 or k141_212_5 or k141_2_10 | -
GAPDi_nadp: Glyceraldehyde-3-phosphate dehydrogenase (NAD(P)+) (phosphorylating) | 3-Phospho-D-glyceroyl phosphate + H+ + NADPH -> Glyceraldehyde 3-phosphate + NADP+ + Phosphate | cytosol | 1.2.1.13, 1.2.1.59 | k141_212_5 or k141_2_10 | -
GD3P2 | Glyceraldehyde 3-phosphate + H2O + NADP+ -> 3-Phospho-D-glycerate + 2 H+ + NADPH | cytosol | - | k141_116_12 | -
PGK: Phosphoglycerate kinase | 3-Phospho-D-glycerate + ATP <-> 3-Phospho-D-glyceroyl phosphate + ADP | cytosol | 2.7.2.3 | k141_212_4 | -
PGM: Phosphoglycerate mutase | D-Glycerate 2-phosphate <-> 3-Phospho-D-glycerate | cytosol | 5.4.2.1, 5.4.2.11, 5.4.2.12 | k141_156_51 or k141_176_16 or k141_190_127 | -
G6PI3: Glucose 6 phosphate isomerase | Beta D glucose 6 phosphate <-> D-Fructose 6-phosphate | cytosol | 5.3.1.9 | k141_235_2 | -
PFK: Phosphofructokinase | ATP + D-Fructose 6-phosphate -> ADP + D-Fructose 1,6-bisphosphate + H+ | cytosol | 2.7.1.11 | k141_123_31 or k141_20_57 or (k141_123_31 and k141_20_57) | -
FBP: Fructose-bisphosphatase | D-Fructose 1,6-bisphosphate + H2O -> D-Fructose 6-phosphate + Phosphate | cytosol | 3.1.3.11 | k141_188_20 or k141_209_12 or k141_20_48 or k141_212_13 or k141_240_12 or k141_24_18 | -
PGI1c: Glucose-6-phosphateisomerase,glycosome | Alpha-D-glucose 6 phosphate <-> D-Fructose 6-phosphate | cytosol | - | k141_235_2 | -
ALCD2y: Alcohol dehydrogenase (ethanol, NADP) | Ethanol + NADP+ <-> Acetaldehyde + H+ + NADPH | cytosol | 1.1.1.1, 1.1.1.184, 1.1.1.2, 1.1.1.21, 1.1.1.71 | k141_115_10 or k141_193_12 or k141_216_23 or k141_240_24 or k141_92_24 | -
ENO: Enolase | D-Glycerate 2-phosphate <-> H2O + Phosphoenolpyruvate | cytosol | 4.2.1.11 | k141_230_97 | -
PYK: Pyruvate kinase | ADP + H+ + Phosphoenolpyruvate -> ATP + Pyruvate | cytosol | 2.7.1.40 | k141_123_163 or k141_233_50 or k141_242_20 | -
LDH_L: L-lactate dehydrogenase | L-Lactate + NAD+ <-> H+ + NADH + Pyruvate | cytosol | 1.1.1.27 | k141_110_38 or k141_156_58 | -
PDH: Pyruvate dehydrogenase | CoA + NAD+ + Pyruvate -> Acetyl-CoA + CO2 + NADH | cytosol | 1.2.1.51, 1.2.4.1, 1.8.1.4, 2.3.1.12 | k141_221_21 or (k141_190_160 and k141_221_23) or (k141_210_3 and k141_221_22) or (k141_221_21 and k141_221_22) or (k141_190_160 and k141_210_3 and k141_221_23) or (k141_221_21 and k141_221_22 and k141_221_23) | -
POR_syn: Pyruvate-ferredoxin oxidoreductase | CoA + 2 Oxidized ferredoxin + Pyruvate -> Acetyl-CoA + CO2 + 2 Reduced ferredoxin + H+ | cytosol | 1.2.7.1, 1.2.7.11 | k141_213_7 | -
PPS: Phosphoenolpyruvate synthase | ATP + H2O + Pyruvate -> AMP + 2 H+ + Phosphoenolpyruvate + Phosphate | cytosol | 2.7.9.2 | k141_123_11 | -
G1PP: Glucose-1-phosphatase | D-Glucose 1-phosphate + H2O -> D-Glucose + Phosphate | cytosol | 3.1.3.10 | k141_141_17 or k141_209_12 or k141_216_19 | -
G1PPpp: Glucose-1-phosphatase | D-Glucose 1-phosphate + H2O -> D-Glucose + Phosphate | periplasm | 3.1.3.10 | k141_205_35 or k141_233_133 | -
GCCc: Glycine-cleavage complex | Dihydrolipolprotein H2S2X + NAD+ -> H+ + Lipoylprotein S2X + NADH | cytosol | 1.8.1.4 | k141_210_3 or k141_221_21 or (k141_20_6 and k141_221_21) or (k141_122_22 and k141_122_23 and k141_221_21) | -
GLGC: Glucose-1-phosphate adenylyltransferase | ATP + D-Glucose 1-phosphate + H+ -> ADPglucose + Diphosphate | cytosol | 2.7.7.27 | k141_145_89 or k141_40_3 | -
GLUKA_1: Glucokinase/hexokinase (glc-A) | ATP + Alpha D-glucose -> ADP + Alpha-D-glucose 6 phosphate + H+ | cytosol | - | k141_233_26 | -
PEPCK_re: Phosphoenolpyruvate carboxykinase (GTP) | GTP + Oxaloacetate -> CO2 + GDP + Phosphoenolpyruvate | cytosol | 4.1.1.32 | k141_145_60 | -
GLBRAN2: 1,4-alpha-glucan branching enzyme (glycogen -> bglycogen) | Glycogen C6H10O5 -> Branching glycogen | cytosol | 2.4.1.18 | k141_145_91 | -
GLDBRAN2: Glycogen debranching enzyme (bglycogen -> glycogen) | Branching glycogen -> Glycogen C6H10O5 | cytosol | 2.4.1.18 | k141_145_90 | -

Genes: k141_122_24, k141_115_10, k141_193_12, k141_216_23, k141_240_24, k141_92_24, k141_230_97, k141_190_54, k141_20_23, k141_110_13, k141_123_81, k141_156_7, k141_202_41, k141_212_3, k141_217_3, k141_217_4, k141_188_20, k141_209_12, k141_20_48, k141_212_13, k141_240_12, k141_24_18, k141_141_17, k141_216_19, k141_205_35, k141_233_133, k141_235_2, k141_190_57, k141_95_58, k141_123_87, k141_212_5, k141_2_10, k141_210_3, k141_221_21, k141_20_6, k141_122_22, k141_122_23, k141_116_12, k141_145_91, k141_145_90, k141_145_89, k141_40_3, k141_233_26, k141_137_13, k141_93_6, k141_110_38, k141_156_58, k141_190_160, k141_221_23, k141_221_22, k141_145_60, k141_123_31, k141_20_57, k141_212_4, k141_156_51, k141_176_16, k141_190_127, k141_213_7, k141_123_11, k141_123_163, k141_233_50, k141_242_20, k141_20_54